BR_RA_Cellulose (itsamit/BovineGut): sophoraflavanone G biosynthesis
Organism: an organism or community that the file does not name
3 reactions and 3 genes.
The model file names no subsystems; reactions are grouped by the subsystem or pathway that their identifiers have in BiGG, VMH, KEGG or MetaCyc, so a group may be only a fragment of its pathway.

reaction | equation | compartment | EC | gene rule | PMID
rxn14090_c0br: dimethylallyl-diphosphate:leachianone-G 2''-dimethylallyltransferase | Leachianone G + DMAPP <=> Sophoraflavanone G + PPi + H+ | c0br | 2.5.1.71 | fig|6666666.1104739.peg.504 | -
rxn14264_c0br: dimethylallyl-diphosphate:naringenin 8-dimethylallyltransferase | Naringenin + DMAPP <=> Flavaprenin + PPi + H+ | c0br | 2.5.1.70 | fig|6666666.1104739.peg.889 | -
rxn14090_c0ra: dimethylallyl-diphosphate:leachianone-G 2''-dimethylallyltransferase | DMAPP + Leachianone G <=> Sophoraflavanone G + PPi + H+ | c0ra | 2.5.1.71 | fig|6666666.1104744.peg.2156 | -

Genes: fig|6666666.1104739.peg.504, fig|6666666.1104739.peg.889, fig|6666666.1104744.peg.2156